Ubiquinone and other terpenoid-quinone biosynthesis in an organism or community that the file does not name
Subsystem of allOutput (diCenzo-GC/S_meliloti_pSymA_swapping), a genome-scale metabolic model of an organism or community that the file does not name. It holds 14 reactions and 13 genes.
The model file names no subsystems; reactions are grouped by the subsystem or pathway that their identifiers have in BiGG, VMH, KEGG or MetaCyc, so a group may be only a fragment of its pathway.

reaction | equation | compartment | EC | gene rule | PMID
rxn00966_c0: chorismate pyruvate-lyase (4-hydroxybenzoate-forming) | Chorismate → Pyruvate + 4-Hydroxybenzoate | cytosol | 4.1.3.40 | unknown gene | -
rxn03893_c0: Hydroxybenzoate octaprenyltransferase | 4-Hydroxybenzoate + Farnesylfarnesylgeraniol → PPi + 3-Octaprenyl-4-hydroxybenzoate | cytosol | 2.5.1.-, 2.5.1.39 | Annotated_BL225C.CDS.7621 | -
rxn03393_c0: Octaprenyl-hydroxybenzoate decarboxylase | H+ + 3-Octaprenyl-4-hydroxybenzoate → CO2 + 2-Octaprenylphenol | cytosol | 4.1.1.- | (Annotated_BL225C.CDS.11109 or Annotated_BL225C.CDS.13239 or Annotated_BL225C.CDS.11710) or (Annotated_BL225C.CDS.13238 or Annotated_BL225C.CDS.11110 or Annotated_BL225C.CDS.11711) | -
rxn03394_c0: rxn03394 | NADPH + H+ + O2 + 2-Octaprenylphenol → NADP + H2O + 2-Octaprenyl-6-hydroxyphenol | cytosol | 1.14.13.- | Annotated_BL225C.CDS.10605 | -
rxn03395_c0: 2-octaprenyl-6-hydroxyphenol methylase | S-Adenosyl-L-methionine + 2-Octaprenyl-6-hydroxyphenol → H+ + S-Adenosyl-homocysteine + 2-Octaprenyl-6-methoxyphenol | cytosol | 2.1.1.222 | Annotated_BL225C.CDS.9578 | -
rxn01258_c0: Chorismate hydroxymutase | Chorismate → Isochorismate | cytosol | 5.4.4.2, 5.4.99.6 | unknown gene | -
rxn02832_c0: O-succinylbenzoate-CoA synthase | SHCHC → H2O + Succinylbenzoate | cytosol | 4.2.1.113 | unknown gene | -
rxn02831_c0: O-Succinylbenzoate:CoA ligase (AMP-forming) | CoA + H+ + ATP + Succinylbenzoate → PPi + AMP + Succinylbenzoyl-CoA | cytosol | 6.2.1.26 | unknown gene | -
rxn00527_c0: L-Tyrosine:2-oxoglutarate aminotransferase | 2-Oxoglutarate + L-Tyrosine ⇌ L-Glutamate + p-hydroxyphenylpyruvate | cytosol | 2.6.1.1, 2.6.1.5, 2.6.1.57 | Annotated_BL225C.CDS.10547 | -
rxn01827_c0: 4-Hydroxyphenylpyruvate:oxygen oxidoreductase | O2 + p-hydroxyphenylpyruvate → CO2 + Homogentisate | cytosol | 1.13.11.27 | Annotated_BL225C.CDS.9905 or Annotated_BL225C.CDS.13449 | -
rxn03397_c0 | S-Adenosyl-L-methionine + 2-Octaprenyl-6-methoxy-1,4-benzoquinone → H+ + S-Adenosyl-homocysteine + 2-Octaprenyl-3-methyl-6-methoxy-1,4-benzoquinone | cytosol | 2.1.1.201 | Annotated_BL225C.CDS.10606 | -
rxn04139_c0: 2-Octaprenyl-3-methyl-6-methoxy-1,4-benzoquinone ,NADPH2:oxygen | NADPH + O2 + 2-Octaprenyl-3-methyl-6-methoxy-1,4-benzoquinone → NADP + H2O + 2-Octaprenyl-3-methyl-5-hydroxy-6-methoxy-1,4-benzoquinone | cytosol | 1.14.13.- | unknown gene | -
rxn11946_c0: 3-demethylubiquinone-9 3-o-methyltransferase | S-Adenosyl-L-methionine + 2-Octaprenyl-3-methyl-5-hydroxy-6-methoxy-1,4-benzoquinone → Ubiquinone-8 + S-Adenosyl-homocysteine | cytosol | 2.1.1.64 | Annotated_BL225C.CDS.9578 | -
rxn04674_c0: rxn04674 | S-Adenosyl-L-methionine + Demethylphylloquinone → H+ + S-Adenosyl-homocysteine + Vitamin K1 | cytosol | 2.1.1.163 | Annotated_BL225C.CDS.10606 | -